One subsystem of SRR9220502.asm1 (Gibbons-Lab/2021_microbiome_course_data), a genome-scale metabolic model of an organism or community that the file does not name: 3 reactions and 5 genes.
The model file names no subsystems; reactions are grouped by the subsystem or pathway that their identifiers have in BiGG, VMH, KEGG or MetaCyc, so a group may be only a fragment of its pathway.

- H2O [cytosol] + 4 UDPglucose [cytosol] -> Cellulose (n=4 repeating units) [periplasm] + 4 H+ [cytosol] + 4 UDP [cytosol]. Cellulose synthase  UDP forming, encoded by k141_94_153 and k141_94_154 and k141_94_156.
- Cellulose (n=4 repeating units) + H2O -> 2 Cellobiose in the periplasm. Endo 1 4 D glucanase cellolose, encoded by k141_94_155.
- Cellobiose + H2O -> 2 D-Glucose in the periplasm. Beta glucosidase  periplasmic, encoded by k141_100_119.

Subsystem: Cell Envelope Biosynthesis, Cellulose Metabolism